Phosphotransferase system (PTS) - Paracoccus sp. AK26
KEGG pathway paak02060
Organism: Paracoccus sp. AK26 (Prokaryotes > Bacteria > Alphaproteobacteria > Paracoccus)
The steps and any description are KEGG's general ones. This genome's genes are matched to them by orthology.
Class: Environmental Information Processing > Membrane transport

The phosphoenolpyruvate (PEP)-dependent phosphotransferase system (PTS) is a major mechanism used by bacteria for uptake of carbohydrates, particularly hexoses, hexitols, and disaccharides, where the source of energy is from PEP. The PTS consists of two general components, enzyme I (EI) and histidine phosphocarrier protein (HPr), and of membrane-bound sugar specific permeases (enzymes II). Each enzyme II (EII) complex consists of one or two hydrophobic integral membrane domains (domains C and D) and two hydrophilic domains (domains A and B). EII complexes may exist as distinct proteins or as a single multidomain protein. The PTS catalyzes the uptake of carbohydrates and their conversion into their respective phosphoesters during transport. There are four successive phosphoryl transfers in the PTS. Initial autophosphorylation of EI, using PEP as a substrate, is followed by transfer of the phosphoryl group from EI to HPr. EIIA catalyzes the self-phosphoryl transfer from HPr after which the phosphoryl group is transferred to histidine or cysteine residues of EIIB. The sugar is transported through the membrane-bound EIIC and is phosphorylated by the appropriate sugar-specific EIIB.

[Interactions and regulation (reference wiring, genes placed by orthology)]
Key: -> activation, -| inhibition, => induced expression, =| repressed expression, --- binding, -+- dissociation, ..> indirect effect, -/- lost interaction, ... state change.
FIU66_11180 [ptsH] -> FIU66_11185 [manXa] (phosphorylation)
FIU66_11185 [manXa] is linked to D-Mannose 6-phosphate (relation type not given)
D-Mannose is linked to FIU66_11185 [manXa] (relation type not given)
Nitrogen is linked to FIU66_11950 [ptsN] (relation type not given)

[Genes]
FIU66_11180: HPr family phosphocarrier protein [K02784]
FIU66_11185: PTS fructose transporter subunit IIA [K02793; EC 2.7.1.191]
ptsP (FIU66_10670): phosphoenolpyruvate--protein phosphotransferase [K08484; EC 2.7.3.9]
FIU66_11950: PTS lactose transporter subunit IIC [K02806; EC 2.7.1.-]
